Pathway: Propanoate metabolism - Rickettsia endosymbiont of Culicoides impunctatus
KEGG pathway rem00640
Organism: Rickettsia endosymbiont of Culicoides impunctatus (Prokaryotes > Bacteria > Alphaproteobacteria > Rickettsia)
The steps and any description are KEGG's general ones. This genome's genes are matched to them by orthology.
Only part of this genome's gene assignments is listed here.
Class: Metabolism > Carbohydrate metabolism

[Reactions]
* Propanoyl-CoA => (S)-Methylmalonyl-CoA. ATP + Propanoyl-CoA + HCO3- <=> ADP + Orthophosphate + (S)-Methylmalonyl-CoA (R01859, EC 6.4.1.3). Catalysed by propionyl-CoA carboxylase beta subunit: LF885_00190.
* (Z)-But-2-ene-1,2,3-tricarboxylate <=> (2S,3R)-3-Hydroxybutane-1,2,3-tricarboxylate. (2S,3R)-3-Hydroxybutane-1,2,3-tricarboxylate <=> (Z)-But-2-ene-1,2,3-tricarboxylate + H2O (R04425, EC 4.2.1.99). Catalysed by aconitate hydratase A / 2-methylisocitrate dehydratase: acnA (LF885_07005).
* Enzyme N6-(dihydrolipoyl)lysine => Enzyme N6-(lipoyl)lysine. Enzyme N6-(dihydrolipoyl)lysine + NAD+ <=> Enzyme N6-(lipoyl)lysine + NADH + H+ (R07618, EC 1.8.1.4). Catalysed by dihydrolipoyl dehydrogenase: lpdA (LF885_00695), lpdA (LF885_04450).
* Succinate <=> Succinyl-CoA. ATP + Succinate + CoA <=> ADP + Orthophosphate + Succinyl-CoA (R00405, EC 6.2.1.5). Catalysed by succinyl-CoA synthetase alpha subunit: sucD (LF885_03325); succinyl-CoA synthetase beta subunit: sucC (LF885_03340).
